One subsystem of SRR22360816_bin.25 (ParkinsonLab/Chicken_microbiome), a genome-scale metabolic model of an organism or community that the file does not name: 46 reactions and 4 genes.

reaction | equation | compartment | EC | gene rule | PMID
Ethanol:NAD+ oxidoreductase | NAD + Ethanol <=> H+ + NADH + Acetaldehyde | cytosol | 1.1.1.1 | k141_96311_1762_683 | -
Acetaldehyde:NAD+ oxidoreductase | H2O + NAD + Acetaldehyde => 2 H+ + NADH + Acetate | cytosol | 1.2.1.5 | k141_96311_4138_2714 | -
Acetaldehyde:NADP+ oxidoreductase | H2O + NADP + Acetaldehyde => 2 H+ + Acetate + NADPH | cytosol | 1.2.1.5 | k141_96311_4138_2714 | -
3-aminopropanal:NAD+ oxidoreductase | 2 H+ + NADH + beta-Alanine <=> H2O + NAD + 3-Aminopropanal | cytosol | 1.2.1.5 | k141_96311_4210_2717 | -
Glycerol:NAD+ oxidoreductase | NAD + Glycerol <=> H+ + NADH + D-Glyceraldehyde | cytosol | 1.1.1.1 | k141_96311_1762_683 | -
Retinol:NAD+ oxidoreductase | NAD + Retinol <=> H+ + NADH + Retinal | cytosol | 1.1.1.1 | k141_96311_1762_683 | -
Propane-1,3-diol:NAD+ 1-oxidoreductase | H+ + NADH + Propanal <=> NAD + Optal | cytosol | 1.1.1.202 | k141_96311_1816_680 | -
Phenylethylalcohol:NAD+ oxidoreductase | NAD + 2-phenylethanol <=> H+ + NADH + alpha-Tolualdehyde | cytosol | 1.1.1.1 | k141_96311_1762_683 | -
Phenylacetaldehyde:NAD+ oxidoreductase | H2O + NAD + alpha-Tolualdehyde <=> H+ + NADH + PACT | cytosol | 1.2.1.5 | k141_96311_4138_2714 | -
Aldehyde:NADP+ oxidoreductase | H2O + NADP + alpha-Tolualdehyde <=> H+ + NADPH + PACT | cytosol | 1.2.1.5 | k141_96311_4138_2714 | -
3,4-Dihydroxyphenylacetaldehyde:NAD+ oxidoreductase | H2O + NAD + Protocatechuatealdehyde <=> 2 H+ + NADH + Homoprotocatechuate | cytosol | 1.2.1.5 | k141_96311_4138_2714 | -
3,4-Dihydroxyphenylacetaldehyde:NADP+ oxidoreductase | H2O + NADP + Protocatechuatealdehyde <=> 2 H+ + NADPH + Homoprotocatechuate | cytosol | 1.2.1.5 | k141_96311_4138_2714 | -
4-Hydroxyphenylethanol:NAD+ oxidoreductase | NAD + Tyrosol <=> H+ + NADH + 4-Hydroxyphenylacetaldehyde | cytosol | 1.1.1.1 | k141_96311_1762_683 | -
4-Hydroxyphenylacetaldehyde:NAD+ oxidoreductase | H2O + NAD + 4-Hydroxyphenylacetaldehyde <=> 2 H+ + NADH + 4-Hydroxyphenylacetate | cytosol | 1.2.1.53 | k141_96311_4138_2714 | -
4-Hydroxyphenylacetaldehyde:NADP+ oxidoreductase | H2O + NADP + 4-Hydroxyphenylacetaldehyde <=> 2 H+ + NADPH + 4-Hydroxyphenylacetate | cytosol | 1.2.1.5 | k141_96311_4138_2714 | -
rxn03282 | NAD + 5beta-Cholestane-3alpha,7alpha,26-triol <=> H+ + NADH + 3alpha,7alpha-Dihydroxy-5beta-cholestan-26-al | cytosol | 1.1.1.1 | k141_96311_1762_683 | -
3,4-Dihydroxyphenylethyleneglycol:NAD+ oxidoreductase | NAD + 3,4-Dihydroxyphenylethyleneglycol <=> H+ + NADH + 3,4-Dihydroxymandelaldehyde | cytosol | 1.1.1.1 | k141_96311_1762_683 | -
3,4-Dihydroxymandelaldehyde:NAD+ oxidoreductase | H2O + NAD + 3,4-Dihydroxymandelaldehyde <=> 2 H+ + NADH + Dihydroxymandelic acid | cytosol | 1.2.1.5 | k141_96311_4138_2714 | -
3,4-Dihydroxymandelaldehyde:NADP+ oxidoreductase | H2O + NADP + 3,4-Dihydroxymandelaldehyde <=> 2 H+ + NADPH + Dihydroxymandelic acid | cytosol | 1.2.1.5 | k141_96311_4138_2714 | -
3-Methoxy-4-hydroxyphenylacetaldehyde:NAD+ oxidoreductase | H2O + NAD + 3-Methoxy-4-hydroxyphenylacetaldehyde <=> 2 H+ + NADH + Homovanillate | cytosol | 1.2.1.5 | k141_96311_4138_2714 | -
3-Methoxy-4-hydroxyphenylacetaldehyde:NADP+ oxidoreductase | H2O + NADP + 3-Methoxy-4-hydroxyphenylacetaldehyde <=> 2 H+ + NADPH + Homovanillate | cytosol | 1.2.1.5 | k141_96311_4138_2714 | -
3-Methoxy-4-hydroxyphenylglycolaldehyde:NAD+ oxidoreductase | H2O + NAD + 3-Methoxy-4-hydroxyphenylglycolaldehyde <=> 2 H+ + NADH + Vanillylmandelic acid | cytosol | 1.2.1.5 | k141_96311_4138_2714 | -
3-Methoxy-4-hydroxyphenylglycolaldehyde:NADP+ oxidoreductase | H2O + NADP + 3-Methoxy-4-hydroxyphenylglycolaldehyde <=> 2 H+ + NADPH + Vanillylmandelic acid | cytosol | 1.2.1.5 | k141_96311_4138_2714 | -
3-Methylimidazole acetaldehyde:NAD+ oxidoreductase | H2O + NAD + Methylimidazoleacetaldehyde <=> 2 H+ + NADH + Methylimidazoleacetate | cytosol | 1.2.1.5 | k141_96311_4138_2714 | -
3-Methylbutanol:NAD(P) oxidoreductase | NAD + Isoamyl alcohol <=> H+ + NADH + 3-Methylbutanal | cytosol | 1.1.1.1 | k141_96311_1762_683 | -
1-hydroxymethylnaphthalene:NAD+ oxidoreductase | NAD + 1-Naphthalenemethanol <=> H+ + NADH + 1-Naphthaldehyde | cytosol | 1.1.1.1 | k141_96311_1762_683 | -
(2-naphthyl)methanol:NAD+ oxidoreductase | NAD + (2-Naphthyl)methanol <=> H+ + NADH + 2-Naphthaldehyde | cytosol | 1.1.1.1 | k141_96311_1762_683 | -
Chloral:NAD(P)+ oxidoreductase | NAD + Chloral hydrate => 2 H+ + NADH + Trichloroacetate | cytosol | 1.2.1.5 | k141_96311_4138_2714 | -
Trichloroethanol:NAD+ oxidoreductase | H+ + NADH + Chloral hydrate => H2O + NAD + Trichloroethanol | cytosol | 1.1.1.1 | k141_96311_1762_683 | -
aldehyde dehydrogenase [NAD(P)+] | H2O + NAD + Butanal => 2 H+ + NADH + Butyrate | cytosol | 1.2.1.5 | k141_96311_4138_2714 | -
aldehyde dehydrogenase (indole-3-acetaldehyde, NADP), mitochondrial | H2O + NADP + Indoleacetaldehyde <=> 2 H+ + NADPH + Indoleacetate | cytosol | 1.2.1.5 | k141_96311_4138_2714 | -
aldehyde dehydrogenase [NAD(P)+] | H2O + NAD + Decanal <=> 2 H+ + NADH + Decanoate | cytosol | 1.2.1.5 | k141_96311_4138_2714 | -
aldehyde dehydrogenase [NAD(P)+] | H2O + NAD + Dodecanal <=> 2 H+ + NADH + ddca | cytosol | 1.2.1.5 | k141_96311_4138_2714 | -
aldehyde dehydrogenase [NAD(P)+] | H2O + NAD + tetradecanal <=> 2 H+ + NADH + Myristic acid | cytosol | 1.2.1.5 | k141_96311_4138_2714 | -
aldehyde dehydrogenase [NAD(P)+] | H2O + NAD + pentanal <=> 2 H+ + NADH + Valerate | cytosol | 1.2.1.5 | k141_96311_4138_2714 | -
aldehyde dehydrogenase [NAD(P)+] | H2O + NAD + hexanal <=> 2 H+ + NADH + Hexanoate | cytosol | 1.2.1.5 | k141_96311_4138_2714 | -
aldehyde dehydrogenase [NAD(P)+] | H2O + NAD + Heptanal <=> 2 H+ + NADH + HPA | cytosol | 1.2.1.5 | k141_96311_4138_2714 | -
aldehyde dehydrogenase [NAD(P)+] | H2O + NAD + nonanal <=> 2 H+ + NADH + Nonanoate | cytosol | 1.2.1.5 | k141_96311_4138_2714 | -
alcophosphamide:NAD+ oxidoreductase | H+ + NADH + Aldophosphamide <=> NAD + Alcophosphamide | cytosol | 1.1.1.1 | k141_96311_1762_683 | -
carboxyphosphamide:NAD+ oxidoreductase | H2O + NAD + Aldophosphamide <=> 2 H+ + NADH + Carboxyphosphamide | cytosol | 1.2.1.5 | k141_96311_4138_2714 | -
carboxyphosphamide:NADP+ oxidoreductase | H2O + NADP + Aldophosphamide <=> 2 H+ + NADPH + Carboxyphosphamide | cytosol | 1.2.1.5 | k141_96311_4138_2714 | -
2-phenyl-1,3-propanediol monocarbamate:NAD+ oxidoreductase | NAD + 2-Phenyl-1,3-propanediol monocarbamate <=> H+ + NADH + 3-Carbamoyl-2-phenylpropionaldehyde | cytosol | 1.1.1.1 | k141_96311_1762_683 | -
3-carbamoyl-2-phenylpropionaldehyde:NAD+ oxidoreductase | H2O + NAD + 3-Carbamoyl-2-phenylpropionaldehyde <=> 2 H+ + NADH + 3-Carbamoyl-2-phenylpropionic acid | cytosol | 1.2.1.5 | k141_96311_4138_2714 | -
4-hydroxy-5-phenyltetrahydro-1,3-oxazin-2-one:NAD+ oxidoreductase | NAD + 4-Hydroxy-5-phenyltetrahydro-1,3-oxazin-2-one <=> H+ + NADH + 5-Phenyl-1,3-oxazinane-2,4-dione | cytosol | 1.1.1.1 | k141_96311_1762_683 | -
trans-3-Chloro-2-propene-1-ol:NAD+ oxidoreductase | NAD + trans-3-Chloro-2-propene-1-ol <=> H+ + NADH + 3-Chloroallyl aldehyde | cytosol | 1.1.1.1 | k141_96311_1762_683 | -
cis-3-Chloro-2-propene-1-ol:NAD+ oxidoreductase | NAD + cis-3-Chloro-2-propene-1-ol <=> H+ + NADH + cis-3-Chloroallyl aldehyde | cytosol | 1.1.1.1 | k141_96311_1762_683 | -

Genes: k141_96311_4138_2714, k141_96311_1762_683, k141_96311_4210_2717, k141_96311_1816_680

Subsystem: L-tryptophan degradation V (side chain pathway)